Bifidobacterium adolescentis ATCC 15703 (Anna-cell/mimeco): Methionine and cysteine metabolism
Organism: Bifidobacterium adolescentis ATCC 15703
15 reactions and 15 genes.

- 5 Methyltetrahydropteroyltri L glutamate + S-Adenosyl-L-homocysteine + proton <-> S-Adenosyl-L-methionine + Tetrahydropteroyltri L glutamate in the cytosol. Methyltransferase (EC 2.1.1.-), encoded by 367928.17.peg.813. MetaNetX MNXR29256.
- S-Adenosyl-L-homocysteine + Water <-> Adenine + S-Ribosyl-L-homocysteine in the cytosol. S-adenosylhomocysteine nucleosidase reversible (EC 3.2.2.9), encoded by 367928.17.peg.298 and 367928.17.peg.298. MetaNetX MNXR579.
- S-Ribosyl-L-homocysteine -> 4,5-dihydroxy-2,3-pentanedione + L-homocysteine in the cytosol. S-ribosylhomocysteine cleavage enzyme (EC 4.4.1.21), encoded by 367928.17.peg.532. MetaNetX MNXR4623.
- O-Acetyl-L-homoserine + Reduced thioredoxin + thiosulfate(2-) <-> Acetate + proton + L-homocysteine + Sulfite + Oxidized thioredoxin in the cytosol. O-Acetyl-L-homoserine acetate-lyase (EC 2.5.1.49), encoded by 367928.17.peg.447 or 367928.17.peg.642. MetaNetX MNXR93985.
- O-Acetyl-L-serine + Reduced thioredoxin + thiosulfate(2-) <-> Acetate + L-cysteine + proton + Sulfite + Oxidized thioredoxin in the cytosol. cysteine synthase (Thiosulfate) (EC 2.5.1.47), encoded by 367928.17.peg.529. MetaNetX MNXR82091.
- L-cysteine + Water -> Hydrogen sulfide + Ammonium + Pyruvate in the cytosol. Cysteine Desulfhydrase (EC 4.4.1.1), encoded by 367928.17.peg.530 or 367928.17.peg.547. MetaNetX MNXR82085.
- O-Acetyl-L-serine + Hydrogen sulfide -> Acetate + L-cysteine + proton in the cytosol. cysteine synthase (EC 2.5.1.47), encoded by 367928.6.528_8.peg. MetaNetX MNXR30965.
- Hydrogen sulfide + O-Succinyl-L-homoserine -> proton + L-homocysteine + Succinate in the cytosol. O-succinylhomoserine lyase (H2S), irreversible (EC 4.2.99.9), encoded by 367928.17.peg.642 or 367928.17.peg.447. MetaNetX MNXR32404.
- L-homocysteine + L-serine -> L-cystathionine + Water in the cytosol. Cystathionine Beta-Synthase (EC 4.2.1.22), encoded by 367928.6.528_8.peg. Rhea 10115; KEGG R01290; MetaNetX MNXR97019.
- L-cystathionine + Water -> 2-Oxobutanoate + L-cysteine + Ammonium in the cytosol. Cystathionine G-Lyase (EC 4.4.1.1), encoded by 367928.17.peg.530 or 367928.6.peg.547. Rhea 14008; KEGG R01001; MetaNetX MNXR97012.
- L-cystathionine + Water -> L-homocysteine + Ammonium + Pyruvate in the cytosol. cystathionine b-lyase (EC 4.4.1.8), encoded by 367928.6.1259_18.peg. MetaNetX MNXR93712.
- 5 Methyltetrahydropteroyltri L glutamate + L-homocysteine -> L-methionine + Tetrahydropteroyltri L glutamate in the cytosol. 5 methyltetrahydropteroyltriglutamate homocysteine S methyltransferase (EC 2.1.1.14), encoded by 367928.6.822_18.peg. MetaNetX MNXR7613.
- ATP + Water + L-methionine -> S-Adenosyl-L-methionine + hydrogenphosphate + Diphosphate in the cytosol. Methionine Adenosyltransferase (EC 2.5.1.6), encoded by 367928.17.peg.584. Rhea 21083; KEGG R00177; MetaNetX MNXR101407.
- Acetyl-CoA + L-homoserine <-> O-Acetyl-L-homoserine + Coenzyme A in the cytosol. homoserine O-trans-acetylase (EC 2.3.1.31), encoded by 367928.6.1515.peg. MetaNetX MNXR3046.
- L-serine -> Ammonium + Pyruvate in the cytosol. L-Serine Ammonia-Lyase Ec:4.3.1.17, encoded by 367928.17.peg.697. MetaNetX MNXR84190.